One subsystem of metaCycRxns (SysBioChalmers/RAVEN), a genome-scale metabolic model of an organism or community that the file does not name: 3 reactions.

1. rxn07374, EC 4.2.1.131
   Chlorobactene + H2O -> Hydroxychlorobactene

2. RXN-19139
   UDP-glucose + Hydroxychlorobactene -> Hydroxychlorobactene glucoside + H+ + UDP

3. RXN-19140
   Hydroxychlorobactene glucoside + Lauroyl-CoA -> CoA + hydroxychlorobactene glucoside laurate

Subsystem: lauryl-hydroxychlorobactene glucoside biosynthesis